Lactobacillus rhamnosus strain Lrh7 (Tjmoutinho/Lactobacillus): One carbon pool by folate
Organism: Lacticaseibacillus rhamnosus
11 reactions and 7 genes.
The model file names no subsystems; reactions are grouped by the subsystem or pathway that their identifiers have in BiGG, VMH, KEGG or MetaCyc, so a group may be only a fragment of its pathway.

reaction | equation | compartment | EC | gene rule | PMID
rxn00910_c: 5-methyltetrahydrofolate:NADP+ oxidoreductase | NADP + 5-Methyltetrahydrofolate <-> NADPH + H+ + 5-10-Methylenetetrahydrofolate | cytosol | 1.5.1.20 | 47715_._152_._peg_._1034 | -
rxn00907_c: 5,10-methylenetetrahydrofolate:NADP+ oxidoreductase | NADP + 5-10-Methylenetetrahydrofolate <-> NADPH + 5-10-Methenyltetrahydrofolate | cytosol | 1.5.1.5 | 47715_._152_._peg_._1785 and 47715_._152_._peg_._1785 | -
rxn01211_c: 5,10-Methenyltetrahydrofolate 5-hydrolase(decyclizing) | H2O + 5-10-Methenyltetrahydrofolate <-> H+ + 10-Formyltetrahydrofolate | cytosol | 3.5.4.9 | 47715_._152_._peg_._843 or (47715_._152_._peg_._1785 and 47715_._152_._peg_._1785) | -
rxn00690_c: Formate:tetrahydrofolate ligase (ADP-forming) | ATP + Formate + Tetrahydrofolate <-> ADP + Phosphate + 10-Formyltetrahydrofolate | cytosol | 6.3.4.3 | 47715_._152_._peg_._843 | -
rxn03005_c: rxn03005 | 2 H+ + Tetrahydrofolate + N-Formyl-GAR <-> H2O + 5-10-Methenyltetrahydrofolate + GAR | cytosol | 2.1.2.2 | 47715_._152_._peg_._2650 | -
rxn01652_c: S-Aminomethyldihydrolipoylprotein:(6S)-tetrahydrofolate aminomethyltransferase (ammonia-forming) | H2O + 5-10-Methenyltetrahydrofolate <-> H+ + 5-Formyltetrahydrofolate | cytosol | 2.1.2.10 | 47715_._152_._peg_._2650 | -
rxn02283_c: 5-Formyltetrahydrofolate:L-glutamate N-formiminotransferase | L-Glutamate + 5-Formyltetrahydrofolate <-> H+ + Tetrahydrofolate + N-Formyl-L-glutamate | cytosol | 2.1.2.5 | 47715_._152_._peg_._1799 | -
rxn00686_c: 5,6,7,8-Tetrahydrofolate:NADP+ oxidoreductase | NADP + Tetrahydrofolate <-> NADPH + H+ + Dihydrofolate | cytosol | 1.5.1.3 | 47715_._152_._peg_._24 | -
rxn01602_c: Dihydrofolate:NADP+ oxidoreductase | NADP + Dihydrofolate <-> NADPH + H+ + Folate | cytosol | 1.5.1.3 | 47715_._152_._peg_._24 | -
rxn01653_c: 5-Formyltetrahydrofolate cyclo-ligase (ADP-forming) | ATP + 5-Formyltetrahydrofolate -> ADP + Phosphate + 5-10-Methenyltetrahydrofolate | cytosol | 6.3.3.2 | 47715_._152_._peg_._2697 | -
rxn04954_c: 5-methyltetrahydrofolate:NAD+ oxidoreductase | NAD + 5-Methyltetrahydrofolate <-> NADH + H+ + 5-10-Methylenetetrahydrofolate | cytosol | 1.5.1.20 | 47715_._152_._peg_._1034 | -

Genes: 47715_._152_._peg_._1034, 47715_._152_._peg_._1785, 47715_._152_._peg_._1799, 47715_._152_._peg_._843, 47715_._152_._peg_._2697, 47715_._152_._peg_._2650, 47715_._152_._peg_._24